Cardiolipin Biosynthesis CL(i-13:0/a-25:0/a-21:0/i-15:0) (SMP0056640, PW057558)

Organism: Homo sapiens
Category: Metabolite Pathway / Disease

Description
Cardiolipin (CL) is an important component of the inner mitochondrial membrane where it constitutes about 20% of the total lipid composition. It is essential for the optimal function of numerous enzymes that are involved in mitochondrial energy metabolism. (Wikipedia) Cardiolipin biosynthesis occurs mainly in the mitochondria, but there also exists an alternative synthesis route for CDP-diacylglycerol that takes place in the endoplasmic reticulum. This second route may supplement this pathway. All membrane-localized enzymes are coloured dark green in the image. First, dihydroxyacetone phosphate (or glycerone phosphate) from glycolysis is used by the cytosolic enzyme glycerol-3-phosphate dehydrogenase [NAD(+)] to synthesize sn-glycerol 3-phosphate. Second, the mitochondrial outer membrane enzyme glycerol-3-phosphate acyltransferase esterifies an acyl-group to the sn-1 position of sn-glycerol 3-phosphate to form 1-acyl-sn-glycerol 3-phosphate (lysophosphatidic acid or LPA). Third, the enzyme 1-acyl-sn-glycerol-3-phosphate acyltransferase converts LPA into phosphatidic acid (PA or 1,2-diacyl-sn-glycerol 3-phosphate) by esterifying an acyl-group to the sn-2 position of the glycerol backbone. PA is then transferred to the inner mitochondrial membrane to continue cardiolipin synthesis. Fourth, magnesium-dependent phosphatidate cytidylyltransferase catalyzes the conversion of PA into CDP-diacylglycerol. Fifth, CDP-diacylglycerol--glycerol-3-phosphate 3-phosphatidyltransferase synthesizes phosphatidylglycerophosphate (PGP). Sixth, phosphatidylglycerophosphatase and protein-tyrosine phosphatase dephosphorylates PGP to form phosphatidylglycerol (PG). Last, cardiolipin synthase catalyzes the synthesis of cardiolipin by transferring a phosphatidyl group from a second CDP-diacylglycerol to PG. It requires a divalent metal cation cofactor. Newly synthesized cardiolipins undergo remodeling, a process carried out by the enzyme tafazzin. A mutated tafazzin gene disrupts this post-synthetic remodeling and causes Barth syndrome (BTHS), an X-linked human disease (PMID: 16973164). BTHS patients seem to lack acyl specificity and consequently, many potential cardiolipin species can exist (PMID: 16226238).

Proteins
Phosphatidate cytidylyltransferase 2 (CDS2, O95674); Cardiolipin synthase (CRLS1, Q9UJA2); CDP-diacylglycerol--glycerol-3-phosphate 3-phosphatidyltransferase, mitochondrial (PGS1, Q32NB8); Glycerol-3-phosphate acyltransferase 1, mitochondrial (GPAM, Q9HCL2); Glycerol-3-phosphate dehydrogenase [NAD(+)], cytoplasmic (GPD1, P21695); Phosphatidylglycerophosphatase and protein-tyrosine phosphatase 1 (PTPMT1, Q8WUK0); 1-acyl-sn-glycerol-3-phosphate acyltransferase epsilon (AGPAT5, Q9NUQ2)

Metabolites
Anteisopentacosanoyl-CoA; CDP-DG(a-21:0/i-15:0); CDP-DG(i-13:0/a-25:0); CL(i-13:0/a-25:0/a-21:0/i-15:0); Coenzyme A; Cytidine monophosphate; Cytidine triphosphate; Dihydroxyacetone phosphate; Glycerol 3-phosphate; Hydrogen Ion; Isotridecanoyl-CoA; LPA(i-13:0/0:0); NAD; NADH; PA(i-13:0/a-25:0); PG(i-13:0/a-25:0); PGP(i-13:0/a-25:0); Phosphate; Pyrophosphate; Water

Steps
1. NADH + Dihydroxyacetone phosphate + Hydrogen Ion => NAD + Glycerol 3-phosphate; catalyst: Glycerol-3-phosphate dehydrogenase [NAD(+)], cytoplasmic (GPD1)
2. Isotridecanoyl-CoA + Glycerol 3-phosphate => Coenzyme A + LPA(i-13:0/0:0); catalyst: Glycerol-3-phosphate acyltransferase 1, mitochondrial (GPAM)
3. LPA(i-13:0/0:0) + Anteisopentacosanoyl-CoA => Coenzyme A + PA(i-13:0/a-25:0); catalyst: 1-acyl-sn-glycerol-3-phosphate acyltransferase epsilon (AGPAT5)
4. Cytidine triphosphate + PA(i-13:0/a-25:0) => CDP-DG(i-13:0/a-25:0) + Pyrophosphate; catalyst: Phosphatidate cytidylyltransferase 2 (CDS2); EC 2.7.7.41
5. CDP-DG(i-13:0/a-25:0) + Glycerol 3-phosphate => Cytidine monophosphate + PGP(i-13:0/a-25:0); catalyst: CDP-diacylglycerol--glycerol-3-phosphate 3-phosphatidyltransferase, mitochondrial (PGS1); EC 2.7.8.5
6. Water + PGP(i-13:0/a-25:0) => PG(i-13:0/a-25:0) + Phosphate; catalyst: Phosphatidylglycerophosphatase and protein-tyrosine phosphatase 1 (PTPMT1)
7. PG(i-13:0/a-25:0) + CDP-DG(a-21:0/i-15:0) => Cytidine monophosphate + CL(i-13:0/a-25:0/a-21:0/i-15:0); catalyst: Cardiolipin synthase (CRLS1)

Linked pathways
Glycolysis via Dihydroxyacetone phosphate

References
PMID 16678169, PMID 21173190, PMID 22409430, PMID 18238778, PMID 16460752, PMID 24549054, PMID 7772607, PMID 14702039, PMID 17974005